# Cardiolipin Biosynthesis CL(18:2(9Z,11Z)/18:2(9Z,11Z)/18:2(9Z,11Z)/18:2(9Z,12Z)) (SMP0294118)

Organism: Mus musculus
Category: Metabolite Pathway / Metabolic

## Description
Cardiolipin (CL) is an important component of the inner mitochondrial membrane where it constitutes about 20% of the total lipid composition. It is essential for the optimal function of numerous enzymes that are involved in mitochondrial energy metabolism (Wikipedia). Cardiolipin biosynthesis occurs mainly in the mitochondria, but there also exists an alternative synthesis route for CDP-diacylglycerol that takes place in the endoplasmic reticulum. This second route may supplement this pathway. All membrane-localized enzymes are coloured dark green in the image. First, dihydroxyacetone phosphate (or glycerone phosphate) from glycolysis is used by the cytosolic enzyme glycerol-3-phosphate dehydrogenase [NAD(+)] to synthesize sn-glycerol 3-phosphate. Second, the mitochondrial outer membrane enzyme glycerol-3-phosphate acyltransferase esterifies an acyl-group to the sn-1 position of sn-glycerol 3-phosphate to form 1-acyl-sn-glycerol 3-phosphate (lysophosphatidic acid or LPA). Third, the enzyme 1-acyl-sn-glycerol-3-phosphate acyltransferase converts LPA into phosphatidic acid (PA or 1,2-diacyl-sn-glycerol 3-phosphate) by esterifying an acyl-group to the sn-2 position of the glycerol backbone. PA is then transferred to the inner mitochondrial membrane to continue cardiolipin synthesis. Fourth, magnesium-dependent phosphatidate cytidylyltransferase catalyzes the conversion of PA into CDP-diacylglycerol. Fifth, CDP-diacylglycerol--glycerol-3-phosphate 3-phosphatidyltransferase synthesizes phosphatidylglycerophosphate (PGP). Sixth, phosphatidylglycerophosphatase and protein-tyrosine phosphatase dephosphorylates PGP to form phosphatidylglycerol (PG). Last, cardiolipin synthase catalyzes the synthesis of cardiolipin by transferring a phosphatidyl group from a second CDP-diacylglycerol to PG. It requires a divalent metal cation cofactor.

## References
PMID 3027100, PMID 3755721, PMID 3015943, PMID 1721057, PMID 16682971, PMID 16141072